Fatty acid synthesis in an organism or community that the file does not name
Subsystem of YK0002 (franciscozorrilla/melanie_screen_GEMs), a genome-scale metabolic model of an organism or community that the file does not name. It holds 14 reactions and 6 genes.
The model file names no subsystems; reactions are grouped by the subsystem or pathway that their identifiers have in BiGG, VMH, KEGG or MetaCyc, so a group may be only a fragment of its pathway.

1. Fatty acid biosynthesis (n-C10:0) (C100SN)
   Acetoacetyl-ACP + 11 H+ + 3 Malonyl-[acyl-carrier protein] + 8 Nicotinamide adenine dinucleotide phosphate - reduced -> 3 Acyl carrier protein + 3 CO2 + Decanoyl-ACP (n-C10:0ACP) + 4 H2O + 8 Nicotinamide adenine dinucleotide phosphate  (cytosol)
   Genes: NZ_CP030105_1_1037

2. Fatty acid biosynthesis (n-C12:0) (FASC120ACP)
   Decanoyl-ACP (n-C10:0ACP) + 3 H+ + Malonyl-[acyl-carrier protein] + 2 Nicotinamide adenine dinucleotide phosphate - reduced -> Acyl carrier protein + CO2 + Dodecanoyl-ACP (n-C12:0ACP) + H2O + 2 Nicotinamide adenine dinucleotide phosphate  (cytosol)
   Genes: NZ_CP030105_1_1037

3. Fatty acid biosynthesis (n-C14:0) (FASC140ACP)
   Dodecanoyl-ACP (n-C12:0ACP) + 3 H+ + Malonyl-[acyl-carrier protein] + 2 Nicotinamide adenine dinucleotide phosphate - reduced -> Acyl carrier protein + CO2 + H2O + Myristoyl-ACP (n-C14:0ACP) + 2 Nicotinamide adenine dinucleotide phosphate  (cytosol)
   Genes: NZ_CP030105_1_1037

4. Fatty acid biosynthesis (n-C16:0) (FASC160ACP)
   3 H+ + Malonyl-[acyl-carrier protein] + Myristoyl-ACP (n-C14:0ACP) + 2 Nicotinamide adenine dinucleotide phosphate - reduced -> Acyl carrier protein + CO2 + H2O + 2 Nicotinamide adenine dinucleotide phosphate + Palmitoyl-ACP (n-C16:0ACP)  (cytosol)
   Genes: NZ_CP030105_1_1037

5. Fatty acid biosynthesis (n-C18:0) (FASC180ACP)
   3 H+ + Malonyl-[acyl-carrier protein] + 2 Nicotinamide adenine dinucleotide phosphate - reduced + Palmitoyl-ACP (n-C16:0ACP) -> Acyl carrier protein + CO2 + H2O + 2 Nicotinamide adenine dinucleotide phosphate + Octadecanoyl-ACP (n-C18:0ACP)  (cytosol)
   Genes: NZ_CP030105_1_1037

6. Fatty acid biosynthesis (n-C20:0) (FASC200ACP)
   3 H+ + Malonyl-[acyl-carrier protein] + 2 Nicotinamide adenine dinucleotide phosphate - reduced + Octadecanoyl-ACP (n-C18:0ACP) -> Acyl carrier protein + CO2 + H2O + 2 Nicotinamide adenine dinucleotide phosphate + Eicosanoyl-ACP (n-C20:0)  (cytosol)
   Genes: NZ_CP030105_1_1037

7. Fatty acid biosynthesis (n-C18:1) (FASC181ACP)
   2 H+ + Malonyl-[acyl-carrier protein] + Nicotinamide adenine dinucleotide phosphate - reduced + Palmitoyl-ACP (n-C16:0ACP) -> Acyl carrier protein + CO2 + H2O + Nicotinamide adenine dinucleotide phosphate + Cis-octadec-11-enoyl-[acyl-carrier protein] (n-C18:1)  (cytosol)
   Genes: NZ_CP030105_1_1037

8. KAS HP2 (KAS_HP2)
   2 H+ + Malonyl-[acyl-carrier protein] + Nicotinamide adenine dinucleotide phosphate - reduced + Palmitoyl-ACP (n-C16:0ACP) -> (R)-3-Hydroxyoctadecanoyl-[acyl-carrier protein] + Acyl carrier protein + CO2 + Nicotinamide adenine dinucleotide phosphate  (cytosol)
   Genes: NZ_CP030105_1_1037

9. Fatty acid biosynthesis (n-C16:1) (FASC161ACP)
   2 H+ + Malonyl-[acyl-carrier protein] + Myristoyl-ACP (n-C14:0ACP) + Nicotinamide adenine dinucleotide phosphate - reduced -> Acyl carrier protein + CO2 + H2O + Cis-hexadec-9-enoyl-[acyl-carrier protein] (n-C16:1) + Nicotinamide adenine dinucleotide phosphate  (cytosol)
   Genes: NZ_CP030105_1_1037

10. KAS HP (KAS_HP)
   2 H+ + Malonyl-[acyl-carrier protein] + Myristoyl-ACP (n-C14:0ACP) + Nicotinamide adenine dinucleotide phosphate - reduced -> R-3-hydroxypalmitoyl-[acyl-carrier protein] + Acyl carrier protein + CO2 + Nicotinamide adenine dinucleotide phosphate  (cytosol)
   Genes: NZ_CP030105_1_1037

11. Fatty acid biosynthesis (n-C14:1) (FASC141ACP)
   Dodecanoyl-ACP (n-C12:0ACP) + 2 H+ + Malonyl-[acyl-carrier protein] + Nicotinamide adenine dinucleotide phosphate - reduced -> Acyl carrier protein + CO2 + H2O + Nicotinamide adenine dinucleotide phosphate + Cis-tetradec-7-enoyl-[acyl-carrier protein] (n-C14:1)  (cytosol)
   Genes: NZ_CP030105_1_1037

12. B-ketoacyl synthetase (octadecanoate) (KAS13), EC 2.3.1.41
   Acetyl-CoA + 23 H+ + 8 Malonyl-CoA + 16 Nicotinamide adenine dinucleotide phosphate - reduced -> 8 CO2 + 9 Coenzyme A + 7 H2O + 16 Nicotinamide adenine dinucleotide phosphate + Octadecanoate (n-C18:0)  (cytosol)
   Genes: NZ_CP030105_1_1038 or (NZ_CP030105_1_1038 and NZ_CP030105_1_1040 and NZ_CP030105_1_2153) or (NZ_CP030105_1_1034 and NZ_CP030105_1_1038 and NZ_CP030105_1_1044 and NZ_CP030105_1_2153)

13. B-ketoacyl synthetase (n-C18:1) (KAS17)
   Acetyl-CoA + 22 H+ + 8 Malonyl-CoA + 15 Nicotinamide adenine dinucleotide phosphate - reduced -> 8 CO2 + 9 Coenzyme A + 7 H2O + 15 Nicotinamide adenine dinucleotide phosphate + Octadecenoate (n-C18:1)  (cytosol)
   Genes: NZ_CP030105_1_1038 or (NZ_CP030105_1_1038 and NZ_CP030105_1_1040 and NZ_CP030105_1_2153) or (NZ_CP030105_1_1034 and NZ_CP030105_1_1038 and NZ_CP030105_1_1044 and NZ_CP030105_1_2153)

14. B-ketoacyl synthetase (n-C16:1) (KAS7)
   Acetyl-CoA + 19 H+ + 7 Malonyl-CoA + 13 Nicotinamide adenine dinucleotide phosphate - reduced -> 7 CO2 + 8 Coenzyme A + 6 H2O + Hexadecenoate (n-C16:1) + 13 Nicotinamide adenine dinucleotide phosphate  (cytosol)
   Genes: NZ_CP030105_1_1038 or (NZ_CP030105_1_1038 and NZ_CP030105_1_1040 and NZ_CP030105_1_2153) or (NZ_CP030105_1_1034 and NZ_CP030105_1_1038 and NZ_CP030105_1_1044 and NZ_CP030105_1_2153)

Genes: NZ_CP030105_1_1037, NZ_CP030105_1_1038, NZ_CP030105_1_1040, NZ_CP030105_1_2153, NZ_CP030105_1_1034, NZ_CP030105_1_1044